56425.4 (emmamglass/ProbioticsAndWomensHealth), a genome-scale metabolic model of Mycobacterium bohemicum: subsystems with one or two reactions
The model file names no subsystems; reactions are grouped by the subsystem or pathway that their identifiers have in BiGG, VMH, KEGG or MetaCyc, so a group may be only a fragment of its pathway.
Identifiers like mba:Mbar_A1132 are KEGG genes, often of other species, which seem to stand in for this genome's matching genes.

N-Glycan biosynthesis
- GDP-mannose + Dolichyl phosphate + H+ <-> Dolichyl phosphate D-mannose + GDP in the cytosol. GDPmannose:dolichyl-phosphate O-beta-D-mannosyltransferase (EC 2.4.1.83), encoded by mba:Mbar_A1132 or mmal:CKJ54_11075 or pcl:Pcal_0481 or oai:OLEAN_C32750 or cmag:CBW24_12625 or rpa:RPA4057.

unsaturated, even numbered fatty acid beta-oxidation
- 3-Hydroxybutanoyl-CoA <-> H2O + Crotonyl-CoA in the cytosol. Atech2 (EC 4.2.1.119, 4.2.1.17, 4.2.1.55), encoded by stri:C7M71_000520 or mao:MAP4_1428 or mit:OCO_45890 or mpa:MAP_2639 or mfj:MFLOJ_26370 or mpa:MAP_0683 or mfj:MFLOJ_51890 or myo:OEM_11110 or mkn:MKAN_09340 or fal:FRAAL4766 or mpa:MAP_1486c or mid:MIP_05294 or mshg:MSG_02533 or mmi:MMAR_2037 or mit:OCO_28130 or mpa:MAP_4134 or cvi:CV_2485 or mpa:MAP_4136 or dex:HWD60_13890 or mmal:CKJ54_14460 or mavi:RC58_16325 or mhad:B586_06350 or mmm:W7S_02540 or mfj:MFLOJ_41210 or msa:Mycsm_05093 or sdf:ACG33_12435 or mkn:MKAN_13990 or mit:OCO_07560 or mavi:RC58_00540 or mhad:B586_15855 or mhad:B586_03625 or mcht:MCHIJ_42380.

beta-alanine biosynthesis II
- ATP + CoA + Propionate -> PPi + AMP + H+ + Propionyl-CoA in the cytosol. Propionate--Coa Ligase (EC 6.2.1.1, 6.2.1.17), encoded by rpj:N234_25040 or mchi:AN480_02055 or mkn:MKAN_04185 or mgi:Mflv_4983 or lok:Loa_02491 or rch:RUM_09930.

Tropane, piperidine and pyridine alkaloid biosynthesis
- (E)-Cinnamoyl-CoA + PLCT <-> (R)-Phenyllactyl-CoA + (E)-Cinnamate + H+ in the cytosol. (E)-cinnamoyl-CoA:(R)-phenyllactate CoA-transferase (EC 2.8.3.17), encoded by cbl:CLK_2708 or cbo:CBO3292 or pcol:F1325_16665 or cld:CLSPO_c34120.

Aminoacyl-tRNA biosynthesis
- Glu-tRNA(Gln) + H2O + ATP + L-Glutamine <-> Gln-tRNA(Gln) + ADP + Phosphate + L-Glutamate + H+ in the cytosol. Glu-Trna(Gln):L-Glutamine Amido-Ligase(Adp-Forming) (EC 6.3.5.7), encoded by mit:OCO_36790 or era:ERE_19120 or mid:MIP_05564 or mmal:CKJ54_17430.
- Asn-tRNA(Asn) + ADP + Phosphate + L-Glutamate + 2 H+ <-> Asp-tRNA(Asn) + H2O + ATP + L-Glutamine in the cytosol. Asp-tRNA(Asn):L-glutamine amido-ligase (ADP-forming) (EC 6.3.5.6), encoded by mit:OCO_36790 or era:ERE_19120 or mid:MIP_05564 or mmal:CKJ54_17430.

pyruvate fermentation to acetate and lactate I
- NAD + CoA + Pyruvate <-> NADH + CO2 + Acetyl-CoA in the cytosol. Pyruvate Dehydrogenase (EC 1.2.1.-, 1.2.1.M10, 1.2.4.1), encoded by mtim:DIR46_25620 or arm:ART_0339 or arm:ART_0338 or gsb:GSUB_12350 or mkn:MKAN_04195 or kbs:EPA93_39055 or cthm:CFE_2278 or mkn:MKAN_04190 or aym:YM304_08490 or mkn:MKAN_18225 or nbr:O3I_019205 or myo:OEM_07340 or mav:MAV_2196 or acry:AC20117_04675 or mkn:MKAN_04200.

superpathway of cytosolic glycolysis (plants), pyruvate dehydrogenase and TCA cycle
- NAD + CoA + 2-Oxoglutarate <-> NADH + CO2 + Succinyl-CoA in the cytosol. 2-Oxoglutarate dehydrogenase complex (EC 1.2.1.M9, 1.2.4.2, 1.8.1.4), encoded by mtim:DIR46_25620 or gsb:GSUB_12350 or cthm:CFE_2278 or mkn:MKAN_18225 or nbr:O3I_019205 or bsd:BLASA_3982 or mav:MAV_2273.

D-Alanine metabolism
- L-Alanine <-> D-Alanine in the cytosol. ALAR (EC 5.1.1.1), encoded by rrs:RoseRS_2559 or mfj:MFLOJ_24530 or cbq:AL705_02610.
- 2 D-Alanine + ATP -> Ala-Ala + ADP + Phosphate + H+ in the cytosol. ALAALAr (EC 6.3.2.4), encoded by mmm:W7S_18265.

Phenylpropanoid biosynthesis
- beta-D-Glucosyl-2-coumarinate + H2O <-> beta-D-Glucose + 2-Coumarinate in the cytosol. Beta-D-Glucosyl-2-Coumarinate Glucohydrolase (EC 3.2.1.21), encoded by mfol:DXT68_14260 or lxy:O159_27230 or mchi:AN480_25510 or psei:GCE65_08370.
- 5-Hydroxyferuloyl-CoA + S-Adenosyl-L-methionine <-> Sinapoyl-CoA + S-Adenosyl-homocysteine + H+ in the cytosol. S-Adenosyl-L-Methionine:Caffeoyl-Coa 3-O-Methyltransferase (EC 2.1.1.104), encoded by opr:Ocepr_0065 or spun:BFF78_01950 or rrs:RoseRS_2965.

molybdenum cofactor biosynthesis
- Molybdopterin + ATP <-> 5'-O-{[({[(5aR,8R,9aR)-2-amino-4-oxo-6-sulfanyl-7-sulfido-3,5,5a,8,9a,10-hexahydro-4H-pyrano[3,2-g]pteridin-8-yl]methoxy}phosphinato)oxy]phosphinato}adenosine + PPi in the cytosol. ATP:molybdopterin adenylyltransferase (EC 2.7.7.75), encoded by rpne:NCTC8284_03738 or mtho:MOTHE_c21860.
- Molybdate + 5'-O-{[({[(5aR,8R,9aR)-2-amino-4-oxo-6-sulfanyl-7-sulfido-3,5,5a,8,9a,10-hexahydro-4H-pyrano[3,2-g]pteridin-8-yl]methoxy}phosphinato)oxy]phosphinato}adenosine + H+ <-> Mo-molybdopterin + H2O + AMP in the cytosol. Adenylyl-Molybdopterin:Molybdate Molybdate Transferase (Amp-Forming) (EC 2.10.1.1), encoded by mpa:MAP_3932c or rul:UC8_57360 or iva:Isova_2221 or mmm:W7S_04810 or lxl:KDY119_02433 or aai:AARI_04680.

Ethylbenzene degradation
- Benzoyl acetyl-CoA + CoA <-> Benzoyl-CoA + Acetyl-CoA in the cytosol. R05506 (EC 2.3.1.-, 2.3.1.16), encoded by mav:MAV_3681 or mmm:W7S_03540 or mmal:CKJ54_05750 or mkn:MKAN_21520 or mmi:MMAR_1317 or mpa:MAP_2060c or mmal:CKJ54_03865.

Sphingolipid metabolism
- Sulfatide + H2O <-> Cerebroside + Sulfate + H+ in the cytosol. Sulfatide sulfohydrolase (EC 3.1.6.1, 3.1.6.8), encoded by vbs:EGM51_04760 or zga:ZOBELLIA_3513 or plw:D5F53_27840 or hrr:HZS55_14625 or slx:SLAV_14840 or gim:F1728_15760 or ipa:Isop_0429.
- Ceramide + H2O <-> Sphingoid + Fatty acid in the cytosol. N-Acylsphingosine amidohydrolase (EC 3.5.1.23), encoded by nfr:ERS450000_03561.

superpathway of seleno-compound metabolism
- Selenide + O-Acetyl-L-serine <-> Selenocysteine + Acetate in the cytosol. O3-Acetyl-L-serine acetate-lyase (adding hydrogen sulfide) (EC 2.5.1.47), encoded by mtu:Rv2334 or mit:OCO_03890 or pfla:Pflav_073950.

cyanate degradation
- H+ + H2CO3 <-> H2O + CO2 in the cytosol. Carbonic acid hydro-lyase (EC 4.2.1.1), encoded by mkn:MKAN_12315 or mao:MAP4_4184 or mul:MUL_3998 or sur:STAUR_2177 or mbd:MEBOL_006903 or mpa:MAP_0470 or plh:VT85_01625.

Butirosin and neomycin biosynthesis
- NAD + FMNH2 <-> NADH + FMN + H+ in the cytosol. FMNH2:NAD+ oxidoreductase (EC 1.5.1.-, 1.5.1.29, 1.5.1.39), encoded by erz:ER308_20105 or plul:FOB45_04645.
- NADPH + FMN + H+ <-> NADP + FMNH2 in the cytosol. FMN reductase (EC 1.5.1.-, 1.5.1.29, 1.5.1.38), encoded by erz:ER308_20105.

Clavulanic acid biosynthesis
- Clavulanate-9-aldehyde + NADPH + H+ <-> Clavulanate + NADP in the cytosol. clavulanate:NADP+ oxidoreductase, encoded by sclf:BB341_07840.

acetyl-CoA fermentation to butanoate II
- 3-Hydroxybutanoyl-CoA + NADP <-> NADPH + H+ + Acetoacetyl-CoA in the cytosol. (S)-3-Hydroxybutanoyl-CoA:NADP+ oxidoreductase (EC 1.1.1.157, 1.1.1.36), encoded by mfj:MFLOJ_27850 or mmae:MMARE11_12880 or mtu:Rv1715.

nylon-6 oligomer degradation
- N-(6-Aminohexanoyl)-6-aminohexanoate + H2O <-> 2 Epsilcapramine in the cytosol. N-(6-Aminohexanoyl)-6-aminohexanoate amidohydrolase (EC 3.5.1.46), encoded by ag:BAA05087.

superpathway of (Kdo)2-lipid A biosynthesis
- D-Ribulose5-phosphate <-> D-Arabinose5-phosphate in the cytosol. D-Arabinose-5-Phosphate Aldose-Ketose-Isomerase (EC 5.3.1.13), encoded by thu:AC731_017960.

Biosynthesis of siderophore group nonribosomal peptides
- Isochorismate -> SALC + Pyruvate in the cytosol. Isochorismate Pyruvate-Lyase (Salicylate-Forming) (EC 4.2.99.21), encoded by amr:AM1_2333 or mmal:CKJ54_07980.

Biosynthesis of type II polyketide backbone
- 7,9,12-Decaketide intermediate 2 <-> 7,9,12-Decaketide intermediate 3 + 2 H2O in the cytosol. R09266 (EC 4.2.1.-), encoded by ag:AAF70103.
- 7,9,12-Decaketide intermediate 5 <-> 7,9,12-Decaketide intermediate 6 + 2 H2O in the cytosol. R09267 (EC 4.2.1.-), encoded by ag:AAF70103.

Phosphonate and phosphinate metabolism
- Demethylphosphinothricin + Acetyl-CoA <-> CoA + H+ + N-Adpt in the cytosol. acetyl-CoA:demethylphosphinothricin N-acetyltransferase (EC 2.3.1.-, 2.3.1.183), encoded by sxi:SXIM_43020 or ag:CAA35093.
- N-Adpt + H2O + 3 ATP + 2 L-Alanine <-> N-Acetyldemethylphosphinothricin tripeptide + 3 PPi + 3 AMP + 6 H+ in the cytosol. N-acetyldemethylphosphinothricin:L-alanine:L-alanine ligase(AMP-forming), encoded by ag:CAJ14037.

4-hydroxyphenylacetate degradation
- 4-Hydroxy-2-ketopimelate <-> Pyruvate + 4-Oxobutanoate in the cytosol. 4-Hydroxy-2-Oxo-Heptandioate Succinate Semialdehyde-Lyase (Pyruvate-Forming) (EC 4.1.2.-, 4.1.2.52), encoded by miq:B5D77_01585 or mao:MAP4_0181.

Puromycin biosynthesis
- N6,N6,O-Trimethylpuromycin-5'-phosphate + Acetyl-CoA -> N-Acetyl-N6,N6,O-tridemethylpuromycin-5'-phosphate + CoA + H+ in the cytosol. rxn03942 (EC 2.3.-.-), encoded by ag:AAA64928.
- N-Acetylpuromycin + H2O <-> Puromycin + Acetate in the cytosol. R05677, encoded by ag:CAA63158.

gallate degradation II
- Gallate + O2 -> 2-Pyrone-4,6-dicarboxylate + H2O + H+ in the cytosol. Gallate:oxygen 3,4-oxidoreductase (decyclizing) (EC 1.13.11.3), encoded by mfj:MFLOJ_13290 or mmal:CKJ54_15600.

Dioxin degradation
- NADH + O2 + 2 H+ + SALC -> Catechol + H2O + NAD + CO2 in the cytosol. Salicylate Nadh Oxygen Oxidoreductase 1 Hydroxylating Decarboxylating (EC 1.14.13.1), encoded by abs:AZOBR_p480008 or phn:PAEH1_03545.

Biosynthesis of vancomycin group antibiotics
- dTDP-3-amino-2,3,6-trideoxy-D-threo-hexopyranos-4-ulose + S-Adenosyl-L-methionine -> dTDP-3-amino-2,3,6-trideoxy-C-methyl-D-erythro-hexopyranos-4-ulose + S-Adenosyl-homocysteine + H+ in the cytosol. rxn04476, encoded by ahm:TL08_05820.

methanol oxidation to carbon dioxide
- (1S,2R,3R,4S,5S,6R)-2,3,4,5,6-pentahydroxycyclohexyl 2-{[N-acetyl-S-(hydroxymethyl)-L-cysteinyl]amino}-2-deoxy-alpha-D-glucopyranoside + NAD <-> S-Formylmycothiol + NADH + H+ in the cytosol. S-(Hydroxymethyl)Mycothiol:Nad+ Oxidoreductase (EC 1.1.1.306), encoded by mul:MUL_1292 or bfa:Bfae_21860.

Polyketide sugar unit biosynthesis
- dTDP-4-amino-4,6-dideoxy-D-glucose + 2-Oxoglutarate <-> L-Glutamate + dTDP-4-oxo-6-deoxy-D-glucose in the cytosol. dTDP-4-amino-4,6-dideoxy-D-glucose:2-oxoglutarate aminotransferase (EC 2.6.1.33), encoded by hav:AT03_13955.

Ether lipid metabolism
- Plasmenylethanolamine + H2O <-> 2-Acyl-1-(1-alkenyl)-sn-glycero-3-phosphate + H+ + Aminoethanol in the cytosol. R07385 (EC 3.1.4.4), encoded by brc:BCCGELA001_19185 or eba:ebA6946.
- H2O + Plasmenylethanolamine <-> 1-Alkenyl-2-acylglycerol + H+ + Phosphoethanolamine in the cytosol. Plasmenylethanolamine ethanolamine phosphohydrolase (EC 3.1.4.3), encoded by mhad:B586_19435.

Lipoic acid metabolism
- Apoprotein + Octanoyl-ACP <-> Protein N6-(octanoyl)lysine + H+ + ACP in the cytosol. octanoyl-[acp]:protein N6-octanoyltransferase (EC 2.3.1.181), encoded by mit:OCO_22210.

phenazine-1-carboxylate biosynthesis
- L-Glutamine + Chorismate <-> 2-amino-2-deoxyisochorismic acid + L-Glutamate in the cytosol. (2S)-2-Amino-4-Deoxychorismate:L-Glutamate Aminotransferase (EC 2.6.1.86), encoded by mste:MSTE_00260.

rebeccamycin biosynthesis
- 1,11-dichloro-12-(beta-D-glucopyranosyl)-12,13-dihydro-5H-indolo[2,3-a]pyrrolo[3,4-c]carbazole-5,7(6H)-dione + H2O <-> Dichloroarcyriaflavin A + beta-D-Glucose in the cytosol. 4'-demethylrebeccamycin D-glucose-lyase (EC 4.3.3.5), encoded by ag:BAC10673.

Bisphenol degradation
- 4'-Hydroxyacetophenone + NADPH + O2 -> H2O + NADP + 4-Hydroxyphenylacetate in the cytosol. 4-Hydroxyacetophenone Monooxygenase (EC 1.14.13.84), encoded by mid:MIP_04049.

enterobacterial common antigen biosynthesis
- UDP-N-acetylglucosamine + Undecaprenylphosphate <-> Undecaprenyl diphospho N-acetyl-glucosamine + UMP in the cytosol. Udp-N-Acetyl-D-Glucosamine:Undecaprenyl-Phosphate N-Acetyl-D-Glucosamine Phosphotransferase (EC 2.7.8.33), encoded by mkn:MKAN_06375.

citrate lyase activation
- Dephospho-CoA + ATP <-> 2'-(5''-triphosphoribosyl)-3'-dephospho-CoA + Adenine in the cytosol. Atp:3'-Dephospho-Coa 5-Triphosphoribosyltransferase (EC 2.4.2.52, 2.7.8.25), encoded by auh:AWM75_07060.

bile acid 7alpha-dehydroxylation
- 7alpha,12alpha-Dihydroxy-3-oxochol-4-enoate -> 12alpha-Hydroxy-3-oxochola-4,6-dienoate + H2O in the cytosol. 7alpha,12alpha-dihydroxy-3-oxochol-4-enoate hydro-lyase (EC 4.2.1.106), encoded by ag:AAC45413.

sulfide oxidation III (persulfide dioxygenase)
- S-Sulfanylglutathione + H2O + O2 -> GSH + H+ + Sulfite in the cytosol. S-sulfanylglutathione:oxygen oxidoreductase (EC 1.13.11.18), encoded by cbaa:SRAA_0536.

L-leucine degradation I
- NAD + CoA + 4MOP <-> NADH + CO2 + Isovaleryl-CoA in the cytosol. 2Keto-4Methyl-Pentanoate-Dehydrog-Rxn.M (EC 1.2.1.25), no gene assigned.

mevalonate pathway II (archaea)
- 5-phosphomevalonate + H+ -> Isopentenyl phosphate + H2O + CO2 in the cytosol. phosphomevalonate decarboxylase, no gene assigned.

iron reduction and absorption
- 2 Fe2+ [extracellular] <-> 2 Fe2+ [cytosol]. RXN-9458.ce, no gene assigned.

poly(ribitol phosphate) wall teichoic acid biosynthesis I (B. subtilis)
- Undecaprenyl diphospho N-acetyl-glucosamine + UDP-N-acetyl-D-mannosamine <-> N-Acetyl-beta-D-mannosaminyl-1,4-N-acetyl-D- glucosaminyldiphosphoundecaprenol + UDP in the cytosol. Udp-N-Acetyl-D-Mannosamine:N-Acetyl-Beta-D-Glucosaminyldiphosphoundecaprenol Beta-1,4-N-Acetylmannosaminyltransferase (EC 2.4.1.187), no gene assigned.

L-lysine biosynthesis I
- Pyruvate + L-Aspartate4-semialdehyde -> Dihydrodipicolinate + 2 H2O + H+ in the cytosol. L-Aspartate-4-Semialdehyde Hydro-Lyase (Adding Pyruvate And Cyclizing) (EC 4.2.1.52), no gene assigned.